Cyanoamino acid metabolism - Alicycliphilus denitrificans K601
KEGG pathway adk00460
Organism: Alicycliphilus denitrificans K601 (Prokaryotes > Bacteria > Betaproteobacteria > Alicycliphilus)
Derived from the reference map by orthology, which does not show that the pathway is active here.
Only part of this genome's gene assignments is listed here.
Class: Metabolism > Metabolism of other amino acids

Reactions
  L-Asparagine => L-Aspartate. L-Asparagine + H2O <=> L-Aspartate + Ammonia (R00485, EC 3.5.1.1). Catalysed by L-asparaginase: Alide2_1230, Alide2_2948; L-asparaginase / beta-aspartyl-peptidase: Alide2_4741.
  3-Cyano-L-alanine => gamma-Glutamyl-beta-cyanoalanine. 3-Cyano-L-alanine + L-Glutamate <=> gamma-Glutamyl-beta-cyanoalanine + H2O (R03970, EC 2.3.2.2). Catalysed by gamma-glutamyltranspeptidase / glutathione hydrolase: Alide2_1356, Alide2_3516, Alide2_4381, Alide2_4683.
  3-Aminopropiononitrile => gamma-Glutamyl-beta-aminopropiononitrile. 3-Aminopropiononitrile + L-Glutamate <=> gamma-Glutamyl-beta-aminopropiononitrile + H2O (R03971, EC 2.3.2.2). Catalysed by gamma-glutamyltranspeptidase / glutathione hydrolase: Alide2_1356, Alide2_3516, Alide2_4381, Alide2_4683.
  Glycine <=> L-Serine. 5,10-Methylenetetrahydrofolate + Glycine + H2O <=> Tetrahydrofolate + L-Serine (R00945, EC 2.1.2.1). Catalysed by glycine hydroxymethyltransferase: Alide2_2128.
